sterculate biosynthesis in an organism or community that the file does not name
Subsystem of L_lactis_310 (DriesClose/Validation-PaRMMoSaHN), a genome-scale metabolic model of an organism or community that the file does not name. It holds 5 reactions and 1 gene.

- S-Adenosyl-L-methionine + Phospholipid olefinic fatty acid → H+ + S-Adenosyl-homocysteine + Phospholipid cyclopropane fatty acid in the cytosol. S-Adenosyl-L-methionine:unsaturated-phospholipid methyltransferase (cyclizing) (EC 2.1.1.79), encoded by MAHDIM_11035.
- 2 S-Adenosyl-L-methionine + phosphatidylethanolamine dihexadec-9enoyl → 3 H+ + 2 S-Adenosyl-homocysteine + cyclopropane phosphatidylethanolamine dihexadec-9,10-cyclo-anoyl in the cytosol. cyclopropane fatty acid synthase (Phosphatidylethanolamine, n-C16:0) (EC 2.1.1.79), encoded by MAHDIM_11035.
- 2 S-Adenosyl-L-methionine + Phosphatidylglycerol dihexadec-9-enoyl → 2 H+ + 2 S-Adenosyl-homocysteine + cyclopropane phosphatidylglycerol dihexadec-9,10-cyclo-anoyl in the cytosol. cyclopropane fatty acid synthase (Phosphatidylglycerol, n-C16:0) (EC 2.1.1.79), encoded by MAHDIM_11035.
- 2 S-Adenosyl-L-methionine + phosphatidylethanolamine dioctadec-11-enoyl → 3 H+ + 2 S-Adenosyl-homocysteine + cyclopropane phosphatidylethanolamine dioctadec-11,12-cyclo-anoyl in the cytosol. cyclopropane fatty acid synthase (Phosphatidylethanolamine, n-C18:0) (EC 2.1.1.79), encoded by MAHDIM_11035.
- 2 S-Adenosyl-L-methionine + Phosphatidylglycerol dioctadec-11-enoyl → 2 H+ + 2 S-Adenosyl-homocysteine + cyclopropane phosphatidylglycerol dioctadec-11,12-cyclo-anoyl in the cytosol. cyclopropane fatty acid synthase (Phosphatidylglycerol, n-C18:0) (EC 2.1.1.79), encoded by MAHDIM_11035.